AGORA2 Enterococcus faecalis EnGen0253: Phenylalanine metabolism
Organism: Enterococcus faecalis EnGen0253
13 reactions and 16 genes.

1. 3-deoxy-D-arabino-heptulosonate 7-phosphate synthetase (DDPA), EC 4.1.2.15
   D-Erythrose 4-phosphate + H2O + Phosphoenolpyruvate → 2-Dehydro-3-deoxy-D-arabino-heptonate 7-phosphate + phosphate  (cytosol)
   Genes: U9C_RS12210 and unknown genes

2. 3-dehydroquinate synthase (DHQS), EC 4.2.3.4
   2-Dehydro-3-deoxy-D-arabino-heptonate 7-phosphate → 3-Dehydroquinate + phosphate  (cytosol)
   Genes: U9C_RS12215 or WP_002365657.1

3. 3-dehydroquinate dehydratase, irreversible (DHQTi), EC 4.2.1.10
   3-Dehydroquinate → 3-Dehydroshikimate + H2O  (cytosol)
   Genes: U9C_RS13005

4. shikimate dehydrogenase (SHK3Dr), EC 1.1.1.25
   3-Dehydroshikimate + H+ + NADPH ⇌ NADP+ + Shikimate  (cytosol)
   Genes: U9C_RS12205 or WP_002357585.1

5. shikimate kinase (SHKK), EC 2.7.1.71
   ATP + Shikimate → ADP + H+ + Shikimate 5-phosphate  (cytosol)
   Genes: 1158540.3.1404_1.peg

6. 3-phosphoshikimate 1-carboxyvinyltransferase (PSCVT), EC 2.5.1.19
   Phosphoenolpyruvate + Shikimate 5-phosphate ⇌ 5-O-(1-Carboxyvinyl)-3-phosphoshikimate + phosphate  (cytosol)
   Genes: 1158540.3.1403.peg

7. chorismate synthase (CHORS), EC 4.2.3.5
   5-O-(1-Carboxyvinyl)-3-phosphoshikimate → chorismate + phosphate  (cytosol)
   Genes: 1158540.3.1401.peg

8. chorismate mutase (CHORM), EC 5.4.99.5
   chorismate → Prephenate  (cytosol)
   Genes: 1158540.3.242_10.peg or 1158540.3.2591_10.peg

9. L-arogenate:2-oxoglutarate aminotransferase (LARGNAT), EC 2.6.1.57
   L-Arogenate + Oxaloacetate ⇌ L-aspartate + Prephenate  (cytosol)
   Genes: 1158540.3.159_21.peg or 1158540.3.1930_21.peg or 1158540.3.782_21.peg

10. prephenate dehydratase (PPNDH), EC 4.2.1.51
   H+ + Prephenate → CO2 + H2O + keto-phenylpyruvate  (cytosol)
   Genes: 1158540.3.1405_13.peg

11. Phenylalanine Transaminase (PHETA1), EC 2.6.1.1, 2.6.1.42, 2.6.1.5, 2.6.1.57, 2.6.1.58, 2.6.1.9
   2-Oxoglutarate + L-phenylalanine ⇌ L-glutamate + keto-phenylpyruvate  (cytosol)
   Genes: 1158540.3.159_21.peg or 1158540.3.1930_21.peg or 1158540.3.782_21.peg

12. Phenylpyruvate decarboxylase (PHPDC)
   H+ + keto-phenylpyruvate → CO2 + phenylacetaldehyde  (cytosol)
   Genes: WP_002355939.1

13. phenylacrylic acid decarboxylase (PADCL)
   trans-4-coumarate + H+ ⇌ 4-Vinylphenol + CO2  (cytosol)
   Genes: WP_002355939.1

Genes: 1158540.3.242_10.peg, 1158540.3.2591_10.peg, 1158540.3.1401.peg, U9C_RS12210, U9C_RS12215, WP_002365657.1, U9C_RS13005, 1158540.3.159_21.peg, 1158540.3.1930_21.peg, 1158540.3.782_21.peg, WP_002355939.1, 1158540.3.1405_13.peg, 1158540.3.1403.peg, U9C_RS12205, WP_002357585.1, 1158540.3.1404_1.peg